One subsystem of Pseudomonas_aeruginosa_RSW8_SEED_model (liaochen1988/Source_code_for_Pseudomonas_Metabolomics_Paper), a genome-scale metabolic model of Pseudomonas aeruginosa: 22 reactions and 33 genes.
The model file names no subsystems; reactions are grouped by the subsystem or pathway that their identifiers have in BiGG, VMH, KEGG or MetaCyc, so a group may be only a fragment of its pathway.

- NAD + 2-methyl-3-hydroxy-butyryl-CoA <-> NADH + H+ + 2-Methylacetoacetyl-CoA in the cytosol_0. (2S,3S)-3-hydroxy-2-methylbutanoyl-CoA:NAD+ oxidoreductase (EC 1.1.1.178, 1.1.1.35), encoded by ((fig|287.6647.peg.3994 or fig|287.6647.peg.4107 or fig|287.6647.peg.2977 or fig|287.6647.peg.2136 or fig|287.6647.peg.6190) and unknown gene) or (fig|287.6647.peg.2136 or fig|287.6647.peg.6190 or fig|287.6647.peg.2977 or fig|287.6647.peg.4107 or fig|287.6647.peg.3994).
- Acetyl-CoA + Propionyl-CoA <-> CoA + 2-Methylacetoacetyl-CoA in the cytosol_0. acetyl CoA propanoyl CoA 2 C acetyltransferase (EC 2.3.1.16, 2.3.1.9), encoded by fig|287.6647.peg.1121 or fig|287.6647.peg.5698 or fig|287.6647.peg.2137 or fig|287.6647.peg.1637 or fig|287.6647.peg.3995 or fig|287.6647.peg.2978.
- Dihydrolipoamide + Isobutyryl-CoA <-> CoA + S-(2-Methylpropionyl)-dihydrolipoamide in the cytosol_0. 2 methylpropanoyl CoA enzyme N6 dihydrolipoyllysine S 2 methylpropanoyltransferase (EC 2.3.1.168), encoded by fig|287.6647.peg.3305 or fig|287.6647.peg.1676.
- Lipoamide + 2-Methyl-1-hydroxypropyl-TPP <-> TPP + S-(2-Methylpropionyl)-dihydrolipoamide in the cytosol_0. rxn07431 (EC 1.2.4.4), encoded by (fig|287.6647.peg.1674 or fig|287.6647.peg.3307) and (fig|287.6647.peg.3306 or fig|287.6647.peg.1675).
- TPP + H+ + 3MOP -> CO2 + 2-Methyl-1-hydroxybutyl-TPP in the cytosol_0. rxn07434 (EC 1.2.4.4), encoded by (fig|287.6647.peg.1674 or fig|287.6647.peg.3307) and (fig|287.6647.peg.3306 or fig|287.6647.peg.1675).
- Lipoamide + 2-Methyl-1-hydroxybutyl-TPP <-> TPP + S-(2-Methylbutanoyl)-dihydrolipoamide-E in the cytosol_0. rxn07435 (EC 1.2.4.4), encoded by (fig|287.6647.peg.3307 or fig|287.6647.peg.1674) and (fig|287.6647.peg.3306 or fig|287.6647.peg.1675).
- Lipoamide + 3-Methyl-1-hydroxybutyl-TPP <-> TPP + S-(3-Methylbutanoyl)-dihydrolipoamide-E in the cytosol_0. rxn07433 (EC 1.2.4.4), encoded by (fig|287.6647.peg.1674 or fig|287.6647.peg.3307) and (fig|287.6647.peg.1675 or fig|287.6647.peg.3306).
- TPP + H+ + 3-Methyl-2-oxobutanoate -> CO2 + 2-Methyl-1-hydroxypropyl-TPP in the cytosol_0. rxn07430 (EC 1.2.4.4), encoded by (fig|287.6647.peg.3307 or fig|287.6647.peg.1674) and (fig|287.6647.peg.3306 or fig|287.6647.peg.1675).
- TPP + H+ + 4MOP -> CO2 + 3-Methyl-1-hydroxybutyl-TPP in the cytosol_0. rxn07432 (EC 1.2.4.4), encoded by (fig|287.6647.peg.1674 or fig|287.6647.peg.3307) and (fig|287.6647.peg.3306 or fig|287.6647.peg.1675).
- Dihydrolipoamide + Isovaleryl-CoA <-> CoA + S-(3-Methylbutanoyl)-dihydrolipoamide-E in the cytosol_0. 3 methylbutanoyl CoA enzyme N6 dihydrolipoyllysine S 3 methylbutanoyltransferase (EC 2.3.1.168), encoded by fig|287.6647.peg.1676 or fig|287.6647.peg.3305.
- Dihydrolipoamide + 2-Methylbutyryl-CoA <-> CoA + S-(2-Methylbutanoyl)-dihydrolipoamide-E in the cytosol_0. S 2 methylbutanoyl CoA enzyme N6 dihydrolipoyllysine S 2 methylbutanoyltransferase (EC 2.3.1.168), encoded by fig|287.6647.peg.3305 or fig|287.6647.peg.1676.
- HMG-CoA <-> H2O + 3-Methylglutaconyl-CoA in the cytosol_0. S 3 Hydroxy 3 methylglutaryl CoA hydro lyase trans 3 methylglutaconyl CoA forming (EC 4.2.1.18), encoded by fig|287.6647.peg.3604 or fig|287.6647.peg.3604.
- ATP + H2CO3 + Dimethylacryloyl-CoA <-> ADP + Phosphate + H+ + 3-Methylglutaconyl-CoA in the cytosol_0. 3-Methylcrotonoyl-CoA:carbon-dioxide ligase (ADP-forming) (EC 6.4.1.4), encoded by fig|287.6647.peg.3605 or (unknown gene and fig|287.6647.peg.3603).
- 2-Oxoglutarate + L-Isoleucine <-> L-Glutamate + 3MOP in the cytosol_0. L-Isoleucine:2-oxoglutarate aminotransferase (EC 2.6.1.42), encoded by fig|287.6647.peg.5937.
- 2-Oxoglutarate + L-Valine <-> L-Glutamate + 3-Methyl-2-oxobutanoate in the cytosol_0. L-Valine:2-oxoglutarate aminotransferase (EC 2.6.1.42, 2.6.1.6), encoded by fig|287.6647.peg.5937.
- 2-Oxoglutarate + L-Leucine <-> L-Glutamate + 4MOP in the cytosol_0. L-Leucine:2-oxoglutarate aminotransferase (EC 2.6.1.42, 2.6.1.6, 2.6.1.67), encoded by fig|287.6647.peg.5937.
- H2O + Methacrylyl-CoA <-> (S)-3-Hydroxyisobutyryl-CoA in the cytosol_0. (S)-3-Hydroxyisobutyryl-CoA hydro-lyase (EC 4.2.1.17), encoded by fig|287.6647.peg.1665 or fig|287.6647.peg.2537 or fig|287.6647.peg.5207 or fig|287.6647.peg.4751 or fig|287.6647.peg.3994 or fig|287.6647.peg.2319 or fig|287.6647.peg.2136 or fig|287.6647.peg.6190.
- H2O + (S)-3-Hydroxyisobutyryl-CoA -> CoA + H+ + 3-Hydroxyisobutyrate in the cytosol_0. (S)-3-Hydroxyisobutyryl-CoA hydrolase (EC 3.1.2.4), encoded by fig|287.6647.peg.5034 or fig|287.6647.peg.5034.
- 2-methyl-3-hydroxy-butyryl-CoA <-> H2O + Tiglyl-CoA in the cytosol_0. (2S,3S)-3-Hydroxy-2-methylbutanoyl-CoA hydro-liase (EC 4.2.1.17), encoded by fig|287.6647.peg.2537 or fig|287.6647.peg.1665 or fig|287.6647.peg.5207 or fig|287.6647.peg.2136 or fig|287.6647.peg.6190 or fig|287.6647.peg.3994 or fig|287.6647.peg.4751 or fig|287.6647.peg.2319.
- FADH2 + Dimethylacryloyl-CoA -> FAD + H+ + Isovaleryl-CoA in the cytosol_0. 3-Methylbutanoyl-CoA:(acceptor) 2,3-oxidoreductase (EC 1.3.8.4, 1.3.99.10, 1.3.99.3), encoded by fig|287.6647.peg.3602.
- L-Alanine + 3-Oxo-2-methylpropanoate <-> Pyruvate + L-3-Amino-isobutyrate in the cytosol_0. L-Alanine:3-oxopropanoate aminotransferase (EC 2.6.1.18), encoded by fig|287.6647.peg.345 or fig|287.6647.peg.146 or fig|287.6647.peg.244 or fig|287.6647.peg.6350.
- L-Leucine <-> L-beta-Leucine in the cytosol_0. (2S)-alpha-Leucine 2,3-aminomutase (EC 5.4.3.7), encoded by fig|287.6647.peg.789.

Genes: fig|287.6647.peg.1674, fig|287.6647.peg.3307, fig|287.6647.peg.3306, fig|287.6647.peg.1675, fig|287.6647.peg.5034, fig|287.6647.peg.3994, fig|287.6647.peg.4107, fig|287.6647.peg.2977, fig|287.6647.peg.2136, fig|287.6647.peg.6190, fig|287.6647.peg.3305, fig|287.6647.peg.1676, fig|287.6647.peg.3604, fig|287.6647.peg.5937, fig|287.6647.peg.1665, fig|287.6647.peg.2537, fig|287.6647.peg.5207, fig|287.6647.peg.4751, fig|287.6647.peg.2319, fig|287.6647.peg.3602, fig|287.6647.peg.345, fig|287.6647.peg.146, fig|287.6647.peg.244, fig|287.6647.peg.6350, fig|287.6647.peg.3605, fig|287.6647.peg.3603, fig|287.6647.peg.789, fig|287.6647.peg.1121, fig|287.6647.peg.5698, fig|287.6647.peg.2137, fig|287.6647.peg.1637, fig|287.6647.peg.3995, fig|287.6647.peg.2978

Subsystem: Valine, leucine and isoleucine degradation